# DNA replication - Microbacterium sp. PAMC 28756
KEGG pathway mip03030
Organism: Microbacterium sp. PAMC 28756 (Prokaryotes > Bacteria > Actinomycetota > Microbacterium)
Derived from the reference map by orthology, which does not show that the pathway is active here.
Class: Genetic Information Processing > Replication and repair

[Genes]
AXH82_08070: hypothetical protein [K02342; EC 2.7.7.7]
AXH82_11910: DNA polymerase III subunit epsilon [K02342; EC 2.7.7.7]
AXH82_16735: DNA polymerase III subunit alpha [K02337; EC 2.7.7.7]
AXH82_02395: DNA polymerase III subunit gamma/tau [K02343; EC 2.7.7.7]
AXH82_01785: DNA polymerase III subunit delta' [K02341; EC 2.7.7.7]
AXH82_16080: DNA polymerase III subunit delta [K02340; EC 2.7.7.7]
AXH82_06530: DNA polymerase III subunit beta [K02338; EC 2.7.7.7]
AXH82_06200: replicative DNA helicase [K02314; EC 5.6.2.3]
AXH82_15895: DNA primase [K02316; EC 2.7.7.101]
AXH82_06235: single-stranded DNA-binding protein [K03111]
AXH82_01925: hypothetical protein [K03111]
AXH82_08245: ribonuclease HI [K03469; EC 3.1.26.4]
AXH82_14230: ribonuclease HII [K03470; EC 3.1.26.4]
AXH82_14835: DNA polymerase I [K02335; EC 2.7.7.7]
AXH82_14350: DNA ligase (NAD(+)) LigA [K01972; EC 6.5.1.2]
